blankName (saracardoso/Metabolic_Models): Estrogen metabolism
Organism: Homo sapiens
62 reactions and 71 genes.

reaction | equation | compartment | EC | gene rule | PMID
MAR02029 | 2 H+ + O2 + testosterone -> 19-hydroxytestosterone + H2O | cytosol | 1.14.14.1 | CYP3A43 or CYP2D6 or CYP3A5 or CYP2C18 or CYP2E1 or CYP2J2 or CYP19A1 or CYP1B1 or CYP2C9 or CYP2C8 or CYP1A1 or CYP1A2 or CYP4B1 or CYP2U1 or CYP3A4 or CYP3A7 or CYP2C19 or CYP2S1 or CYP4F11 or CYP4Z1 or CYP4F12 or CYP4X1 or CYP4F8 or CYP2B6 or CYP2F1 or CYP2A13 or CYP2A7 or CYP2A6 or CYP3A7-CYP3A51P | - Closed in the default model.
MAR02030 | 19-hydroxytestosterone + 2 H+ + O2 -> 19-oxo-testosterone + 2 H2O | cytosol | 1.14.14.1 | CYP3A43 or CYP2D6 or CYP3A5 or CYP2C18 or CYP2E1 or CYP2J2 or CYP19A1 or CYP1B1 or CYP2C9 or CYP2C8 or CYP1A1 or CYP1A2 or CYP4B1 or CYP2U1 or CYP3A4 or CYP3A7 or CYP2C19 or CYP2S1 or CYP4F11 or CYP4Z1 or CYP4F12 or CYP4X1 or CYP4F8 or CYP2B6 or CYP2F1 or CYP2A13 or CYP2A7 or CYP2A6 or CYP3A7-CYP3A51P | - Closed in the default model.
MAR02031 | 19-oxo-testosterone + NADPH + O2 -> estradiol-17beta + formate + H2O + NADP+ | cytosol | 1.14.14.1 | CYP3A43 or CYP2D6 or CYP3A5 or CYP2C18 or CYP2E1 or CYP2J2 or CYP19A1 or CYP1B1 or CYP2C9 or CYP2C8 or CYP1A1 or CYP1A2 or CYP4B1 or CYP2U1 or CYP3A4 or CYP3A7 or CYP2C19 or CYP2S1 or CYP4F11 or CYP4Z1 or CYP4F12 or CYP4X1 or CYP4F8 or CYP2B6 or CYP2F1 or CYP2A13 or CYP2A7 or CYP2A6 or CYP3A7-CYP3A51P | - Closed in the default model.
MAR02042 | estradiol-17beta + H+ + NADPH + O2 -> 2-hydroxyestradiol-17beta + H2O + NADP+ | cytosol | 1.14.14.1 | CYP3A43 or CYP2D6 or CYP3A5 or CYP2C18 or CYP2E1 or CYP2J2 or CYP19A1 or CYP1B1 or CYP2C9 or CYP2C8 or CYP1A1 or CYP1A2 or CYP4B1 or CYP2U1 or CYP3A4 or CYP3A7 or CYP2C19 or CYP2S1 or CYP4F11 or CYP4Z1 or CYP4F12 or CYP4X1 or CYP4F8 or CYP2B6 or CYP2F1 or CYP2A13 or CYP2A7 or CYP2A6 | 9380738
MAR02044 | 2-hydroxy-3-methoxy-17beta-estradiol + H+ + SAH <-> 2-hydroxyestradiol-17beta + SAM | cytosol | 2.1.1.6 | COMT or LRRC51 or TOMT | 9380738, 11559542, 9380738, 11559542, 11559542, 9380738, 9380738, 11559542
MAR02045 | 2-hydroxyestradiol-17beta + SAM <-> 2-methoxyestradiol-17beta + H+ + SAH | cytosol | 2.1.1.6 | COMT or LRRC51 or TOMT | 11559542
MAR02099 | 17beta-estradiol-2,3-semiquinone + 2 H2O <-> 2-hydroxyestradiol-17beta + H+ + H2O2 | cytosol | 1.11.1.7, 1.11.1.8, 1.11.2.2 | MPO or TPO or PRDX6 or EPX or LPO | -
MAR02046 | estradiol-17beta + H+ + NADPH + O2 -> 4-hydroxy-17beta-estradiol + H2O + NADP+ | cytosol | 1.14.13.67 | CYP3A4 | 1449532, 9380738, 9380738, 1449532, 1449532, 9380738, 9380738, 1449532 Closed in the default model.
MAR02048 | 4-hydroxy-17beta-estradiol + SAM <-> 4-methoxy-17beta-estradiol + H+ + SAH | cytosol | 2.1.1.6 | COMT or LRRC51 or TOMT | 9380738, 11559542, 11559542, 11559542, 11559542, 9380738, 9380738, 9380738
MAR02088 | 17beta-estradiol-3,4-semiquinone + 2 H2O <-> 4-hydroxy-17beta-estradiol + H2O2 | cytosol | 1.11.1.7, 1.11.1.8, 1.11.2.2 | MPO or TPO or PRDX6 or EPX or LPO | -
MAR02032 | 4-androstene-3,17-dione + 2 H+ + O2 -> 19-hydroxyandrostenedione + H2O | cytosol | 1.14.14.1 | CYP3A43 or CYP2D6 or CYP3A5 or CYP2C18 or CYP2E1 or CYP2J2 or CYP19A1 or CYP1B1 or CYP2C9 or CYP2C8 or CYP1A1 or CYP1A2 or CYP4B1 or CYP2U1 or CYP3A4 or CYP3A7 or CYP2C19 or CYP2S1 or CYP4F11 or CYP4Z1 or CYP4F12 or CYP4X1 or CYP4F8 or CYP2B6 or CYP2F1 or CYP2A13 or CYP2A7 or CYP2A6 or CYP3A7-CYP3A51P | - Closed in the default model.
MAR02033 | 19-hydroxyandrostenedione + 2 H+ + O2 -> 19-oxoandrostenedione + 2 H2O | cytosol | 1.14.14.1 | CYP3A43 or CYP2D6 or CYP3A5 or CYP2C18 or CYP2E1 or CYP2J2 or CYP19A1 or CYP1B1 or CYP2C9 or CYP2C8 or CYP1A1 or CYP1A2 or CYP4B1 or CYP2U1 or CYP3A4 or CYP3A7 or CYP2C19 or CYP2S1 or CYP4F11 or CYP4Z1 or CYP4F12 or CYP4X1 or CYP4F8 or CYP2B6 or CYP2F1 or CYP2A13 or CYP2A7 or CYP2A6 or CYP3A7-CYP3A51P | - Closed in the default model.
MAR02034 | 19-oxoandrostenedione + NADPH + O2 -> estrone + formate + H2O + NADP+ | cytosol | 1.14.14.1 | CYP3A43 or CYP2D6 or CYP3A5 or CYP2C18 or CYP2E1 or CYP2J2 or CYP19A1 or CYP1B1 or CYP2C9 or CYP2C8 or CYP1A1 or CYP1A2 or CYP4B1 or CYP2U1 or CYP3A4 or CYP3A7 or CYP2C19 or CYP2S1 or CYP4F11 or CYP4Z1 or CYP4F12 or CYP4X1 or CYP4F8 or CYP2B6 or CYP2F1 or CYP2A13 or CYP2A7 or CYP2A6 or CYP3A7-CYP3A51P | - Closed in the default model.
MAR02036 | estrone + H+ + NADPH -> estradiol-17beta + NADP+ | cytosol | 1.1.1.62 | HSD17B6 or HSD17B2 or HSD17B1 or HSD17B7 or HSD17B12 or HSD17B11 or HSD17B8 | 19027824 Closed in the default model.
MAR02037 | estrone + PAPS -> estrone 3-sulfate + H+ + PAP | cytosol | 2.8.2.4 | SULT1E1 or SULT1A1 or SULT1A3 | - Closed in the default model.
MAR02038 | estrone 3-sulfate + H2O -> estrone + H+ + sulfate | cytosol | 3.1.6.1, 3.1.6.2 | ARSD or STS or ARSL | -
MAR02049 | estrone + H+ + NADPH + O2 -> 4-hydroxyestrone + H2O + NADP+ | cytosol | 1.14.13.67 | CYP3A4 | 9380738, 1449532, 9380738, 9380738, 9380738, 1449532, 1449532, 1449532
MAR02052 | 4-hydroxyestrone + SAM <-> 4-methoxyestrone + H+ + SAH | cytosol | 2.1.1.6 | COMT or LRRC51 or TOMT | 9380738, 11559542, 11559542, 11559542, 9380738, 11559542, 9380738, 9380738
MAR02076 | 4-hydroxyestrone + H+ + H2O2 <-> estrone-3,4-semiquinone + 2 H2O | cytosol | 1.11.1.7, 1.11.1.8, 1.11.2.2 | MPO or TPO or PRDX6 or EPX or LPO | -
MAR02079 | estrone-3,4-semiquinone + O2 -> estrone-3,4-quinone + H+ + O2- | cytosol | - | - | 9380738, 9380738, 9380738
MAR02083 | 4-hydroxyestrone-2-S-glutathione <-> estrone-3,4-quinone + GSH | cytosol | 2.5.1.18 | MGST1 or GSTO2 or GSTP1 or MGST2 or GSTT2 or GSTZ1 or GSTT2B or GSTM1 or GSTM5 or GSTM3 or MGST3 or GSTO1 or HPGDS or GSTM4 or GSTA4 or GSTA3 or GSTA5 or GSTK1 or GSTM2 or GSTA1 or GSTA2 | 9380738, 12119004, 12119004, 12119004, 9380738, 12119004, 9380738, 9380738
MAR02068 | 2-hydroxyestrone-1-S-glutathione <-> estrone-2,3-quinone + GSH | cytosol | 2.5.1.18 | MGST1 or GSTO2 or GSTP1 or MGST2 or GSTT2 or GSTZ1 or GSTT2B or GSTM1 or GSTM5 or GSTM3 or MGST3 or GSTO1 or HPGDS or GSTM4 or GSTA4 or GSTA3 or GSTA5 or GSTK1 or GSTM2 or GSTA1 or GSTA2 | 9380738, 12119004, 12119004, 12119004, 12119004, 9380738, 9380738, 9380738
MAR02072 | 2-hydroxyestrone-4-S-glutathione <-> estrone-2,3-quinone + GSH | cytosol | 2.5.1.18 | MGST1 or GSTO2 or GSTP1 or MGST2 or GSTT2 or GSTZ1 or GSTT2B or GSTM1 or GSTM5 or GSTM3 or MGST3 or GSTO1 or HPGDS or GSTM4 or GSTA4 or GSTA3 or GSTA5 or GSTK1 or GSTM2 or GSTA1 or GSTA2 | 9380738
MAR02095 | 17beta-estradiol-3,4-quinone + GSH <-> 4-hydroxy-17beta-estradiol-2-S-glutathione | cytosol | 2.5.1.18 | MGST1 or GSTO2 or GSTP1 or MGST2 or GSTT2 or GSTZ1 or GSTT2B or GSTM1 or GSTM5 or GSTM3 or MGST3 or GSTO1 or HPGDS or GSTM4 or GSTA4 or GSTA3 or GSTA5 or GSTK1 or GSTM2 or GSTA1 or GSTA2 | 12119004, 9380738, 9380738, 12119004, 9380738, 12119004, 9380738, 12119004
MAR02106 | 17beta-estradiol-2,3-quinone + GSH <-> 2-hydroxy-17beta-estradiol-4-S-glutathione | cytosol | 2.5.1.18 | MGST1 or GSTO2 or GSTP1 or MGST2 or GSTT2 or GSTZ1 or GSTT2B or GSTM1 or GSTM5 or GSTM3 or MGST3 or GSTO1 or HPGDS or GSTM4 or GSTA4 or GSTA3 or GSTA5 or GSTK1 or GSTM2 or GSTA1 or GSTA2 | 9705753
MAR02110 | 17beta-estradiol-2,3-quinone + GSH <-> 2-hydroxy-17beta-estradiol-1-S-glutathione | cytosol | 2.5.1.18 | MGST1 or GSTO2 or GSTP1 or MGST2 or GSTT2 or GSTZ1 or GSTT2B or GSTM1 or GSTM5 or GSTM3 or MGST3 or GSTO1 or HPGDS or GSTM4 or GSTA4 or GSTA3 or GSTA5 or GSTK1 or GSTM2 or GSTA1 or GSTA2 | 9380738
MAR02053 | estrone + H+ + NADPH + O2 -> 16alpha-hydroxyestrone + H2O + NADP+ | cytosol | 1.14.14.1 | CYP3A43 or CYP2D6 or CYP3A5 or CYP2C18 or CYP2E1 or CYP2J2 or CYP19A1 or CYP1B1 or CYP2C9 or CYP2C8 or CYP1A1 or CYP1A2 or CYP4B1 or CYP2U1 or CYP3A4 or CYP3A7 or CYP2C19 or CYP2S1 or CYP4F11 or CYP4Z1 or CYP4F12 or CYP4X1 or CYP4F8 or CYP2B6 or CYP2F1 or CYP2A13 or CYP2A7 or CYP2A6 | 12038704, 10337002 Closed in the default model.
MAR02055 | estrone + H+ + NADPH + O2 -> 2-hydroxyestrone + H2O + NADP+ | cytosol | 1.14.13.67 | CYP3A4 | 9380738, 1449532, 9380738, 1449532, 9380738, 1449532, 9380738, 1449532
MAR02058 | 2-hydroxyestrone + SAM <-> 2-methoxyestrone + H+ + SAH | cytosol | 2.1.1.6 | COMT or LRRC51 or TOMT | 11559542, 9380738, 11559542, 9380738, 9380738, 11559542, 11559542, 9380738
MAR02060 | 2-hydroxy-3-methoxyestrone + H+ + SAH <-> 2-hydroxyestrone + SAM | cytosol | 2.1.1.6 | COMT or LRRC51 or TOMT | 9380738, 9380738, 11559542, 11559542, 9380738, 9380738, 11559542, 11559542
MAR02061 | 2-hydroxyestrone + H+ + H2O2 <-> estrone-2,3-semiquinone + 2 H2O | cytosol | 1.11.1.7, 1.11.1.8, 1.11.2.2 | MPO or TPO or PRDX6 or EPX or LPO | -
MAR02064 | estrone-2,3-semiquinone + O2 -> estrone-2,3-quinone + H+ + O2- | cytosol | - | - | 9380738, 9380738, 9380738
MAR02043 | estradiol-17beta + H+ + NADPH + O2 -> 2-hydroxyestradiol-17beta + H2O + NADP+ | endoplasmic reticulum | 1.14.14.1 | CYP3A43 or CYP2D6 or CYP3A5 or CYP2C18 or CYP2E1 or CYP2J2 or CYP19A1 or CYP1B1 or CYP2C9 or CYP2C8 or CYP1A1 or CYP1A2 or CYP4B1 or CYP2U1 or CYP3A4 or CYP3A7 or CYP2C19 or CYP2S1 or CYP4F11 or CYP4Z1 or CYP4F12 or CYP4X1 or CYP4F8 or CYP2B6 or CYP2F1 or CYP2A13 or CYP2A7 or CYP2A6 | 9380738
MAR02047 | estradiol-17beta + H+ + NADPH + O2 -> 4-hydroxy-17beta-estradiol + H2O + NADP+ | endoplasmic reticulum | 1.14.13.67 | CYP3A4 | 1449532, 9380738, 9380738, 1449532, 1449532, 9380738, 9380738, 1449532 Closed in the default model.
MAR02051 | estrone + H+ + NADPH + O2 -> 4-hydroxyestrone + H2O + NADP+ | endoplasmic reticulum | 1.14.13.67 | CYP3A4 | 9380738, 1449532, 9380738, 9380738, 9380738, 1449532, 1449532, 1449532
MAR02078 | 4-hydroxyestrone + H+ + H2O2 <-> estrone-3,4-semiquinone + 2 H2O | endoplasmic reticulum | 1.11.1.7, 1.11.1.8, 1.11.2.2 | MPO or TPO or PRDX6 or EPX or LPO | -
MAR02054 | estrone + H+ + NADPH + O2 -> 16alpha-hydroxyestrone + H2O + NADP+ | endoplasmic reticulum | 1.14.14.1 | CYP3A43 or CYP2D6 or CYP3A5 or CYP2C18 or CYP2E1 or CYP2J2 or CYP19A1 or CYP1B1 or CYP2C9 or CYP2C8 or CYP1A1 or CYP1A2 or CYP4B1 or CYP2U1 or CYP3A4 or CYP3A7 or CYP2C19 or CYP2S1 or CYP4F11 or CYP4Z1 or CYP4F12 or CYP4X1 or CYP4F8 or CYP2B6 or CYP2F1 or CYP2A13 or CYP2A7 or CYP2A6 | 12038704, 10337002
MAR02057 | estrone + H+ + NADPH + O2 -> 2-hydroxyestrone + H2O + NADP+ | endoplasmic reticulum | 1.14.13.67 | CYP3A4 | 9380738, 1449532, 9380738, 1449532, 9380738, 1449532, 9380738, 1449532
MAR02059 | 2-hydroxyestrone + SAM <-> 2-methoxyestrone + H+ + SAH | endoplasmic reticulum | 2.1.1.6 | COMT or LRRC51 or TOMT | 11559542, 9380738, 11559542, 9380738, 9380738, 11559542, 11559542, 9380738
MAR02063 | 2-hydroxyestrone + H+ + H2O2 <-> estrone-2,3-semiquinone + 2 H2O | endoplasmic reticulum | 1.11.1.7, 1.11.1.8, 1.11.2.2 | MPO or TPO or PRDX6 or EPX or LPO | -
MAR02069 | 2-hydroxyestrone-1-S-glutathione <-> estrone-2,3-quinone + GSH | mitochondria | 2.5.1.18 | MGST1 or GSTO2 or GSTP1 or MGST2 or GSTT2 or GSTZ1 or GSTT2B or GSTM1 or GSTM5 or GSTM3 or MGST3 or GSTO1 or HPGDS or GSTM4 or GSTA4 or GSTA3 or GSTA5 or GSTK1 or GSTM2 or GSTA1 or GSTA2 | 9380738, 12119004, 12119004, 12119004, 12119004, 9380738, 9380738, 9380738
MAR02073 | 2-hydroxyestrone-4-S-glutathione <-> estrone-2,3-quinone + GSH | mitochondria | 2.5.1.18 | MGST1 or GSTO2 or GSTP1 or MGST2 or GSTT2 or GSTZ1 or GSTT2B or GSTM1 or GSTM5 or GSTM3 or MGST3 or GSTO1 or HPGDS or GSTM4 or GSTA4 or GSTA3 or GSTA5 or GSTK1 or GSTM2 or GSTA1 or GSTA2 | 9380738
MAR02084 | 4-hydroxyestrone-2-S-glutathione <-> estrone-3,4-quinone + GSH | mitochondria | 2.5.1.18 | MGST1 or GSTO2 or GSTP1 or MGST2 or GSTT2 or GSTZ1 or GSTT2B or GSTM1 or GSTM5 or GSTM3 or MGST3 or GSTO1 or HPGDS or GSTM4 or GSTA4 or GSTA3 or GSTA5 or GSTK1 or GSTM2 or GSTA1 or GSTA2 | 9380738, 12119004, 12119004, 12119004, 9380738, 12119004, 9380738, 9380738
MAR02096 | 17beta-estradiol-3,4-quinone + GSH <-> 4-hydroxy-17beta-estradiol-2-S-glutathione | mitochondria | 2.5.1.18 | MGST1 or GSTO2 or GSTP1 or MGST2 or GSTT2 or GSTZ1 or GSTT2B or GSTM1 or GSTM5 or GSTM3 or MGST3 or GSTO1 or HPGDS or GSTM4 or GSTA4 or GSTA3 or GSTA5 or GSTK1 or GSTM2 or GSTA1 or GSTA2 | 12119004, 9380738, 9380738, 12119004, 9380738, 12119004, 9380738, 12119004
MAR02107 | 17beta-estradiol-2,3-quinone + GSH <-> 2-hydroxy-17beta-estradiol-4-S-glutathione | mitochondria | 2.5.1.18 | MGST1 or GSTO2 or GSTP1 or MGST2 or GSTT2 or GSTZ1 or GSTT2B or GSTM1 or GSTM5 or GSTM3 or MGST3 or GSTO1 or HPGDS or GSTM4 or GSTA4 or GSTA3 or GSTA5 or GSTK1 or GSTM2 or GSTA1 or GSTA2 | 9705753
MAR02111 | 17beta-estradiol-2,3-quinone + GSH <-> 2-hydroxy-17beta-estradiol-1-S-glutathione | mitochondria | 2.5.1.18 | MGST1 or GSTO2 or GSTP1 or MGST2 or GSTT2 or GSTZ1 or GSTT2B or GSTM1 or GSTM5 or GSTM3 or MGST3 or GSTO1 or HPGDS or GSTM4 or GSTA4 or GSTA3 or GSTA5 or GSTK1 or GSTM2 or GSTA1 or GSTA2 | 9380738
MAR02070 | 2-hydroxyestrone-1-S-glutathione <-> estrone-2,3-quinone + GSH | endoplasmic reticulum | 2.5.1.18 | MGST1 or GSTO2 or GSTP1 or MGST2 or GSTT2 or GSTZ1 or GSTT2B or GSTM1 or GSTM5 or GSTM3 or MGST3 or GSTO1 or HPGDS or GSTM4 or GSTA4 or GSTA3 or GSTA5 or GSTK1 or GSTM2 or GSTA1 or GSTA2 | 9380738, 12119004, 12119004, 12119004, 12119004, 9380738, 9380738, 9380738
MAR02074 | 2-hydroxyestrone-4-S-glutathione <-> estrone-2,3-quinone + GSH | endoplasmic reticulum | 2.5.1.18 | MGST1 or GSTO2 or GSTP1 or MGST2 or GSTT2 or GSTZ1 or GSTT2B or GSTM1 or GSTM5 or GSTM3 or MGST3 or GSTO1 or HPGDS or GSTM4 or GSTA4 or GSTA3 or GSTA5 or GSTK1 or GSTM2 or GSTA1 or GSTA2 | 9380738
MAR02085 | 4-hydroxyestrone-2-S-glutathione <-> estrone-3,4-quinone + GSH | endoplasmic reticulum | 2.5.1.18 | MGST1 or GSTO2 or GSTP1 or MGST2 or GSTT2 or GSTZ1 or GSTT2B or GSTM1 or GSTM5 or GSTM3 or MGST3 or GSTO1 or HPGDS or GSTM4 or GSTA4 or GSTA3 or GSTA5 or GSTK1 or GSTM2 or GSTA1 or GSTA2 | 9380738, 12119004, 12119004, 12119004, 9380738, 12119004, 9380738, 9380738
MAR02097 | 17beta-estradiol-3,4-quinone + GSH <-> 4-hydroxy-17beta-estradiol-2-S-glutathione | endoplasmic reticulum | 2.5.1.18 | MGST1 or GSTO2 or GSTP1 or MGST2 or GSTT2 or GSTZ1 or GSTT2B or GSTM1 or GSTM5 or GSTM3 or MGST3 or GSTO1 or HPGDS or GSTM4 or GSTA4 or GSTA3 or GSTA5 or GSTK1 or GSTM2 or GSTA1 or GSTA2 | 12119004, 9380738, 9380738, 12119004, 9380738, 12119004, 9380738, 12119004
MAR02108 | 17beta-estradiol-2,3-quinone + GSH <-> 2-hydroxy-17beta-estradiol-4-S-glutathione | endoplasmic reticulum | 2.5.1.18 | MGST1 or GSTO2 or GSTP1 or MGST2 or GSTT2 or GSTZ1 or GSTT2B or GSTM1 or GSTM5 or GSTM3 or MGST3 or GSTO1 or HPGDS or GSTM4 or GSTA4 or GSTA3 or GSTA5 or GSTK1 or GSTM2 or GSTA1 or GSTA2 | 9705753
MAR02112 | 17beta-estradiol-2,3-quinone + GSH <-> 2-hydroxy-17beta-estradiol-1-S-glutathione | endoplasmic reticulum | 2.5.1.18 | MGST1 or GSTO2 or GSTP1 or MGST2 or GSTT2 or GSTZ1 or GSTT2B or GSTM1 or GSTM5 or GSTM3 or MGST3 or GSTO1 or HPGDS or GSTM4 or GSTA4 or GSTA3 or GSTA5 or GSTK1 or GSTM2 or GSTA1 or GSTA2 | 9380738
MAR02071 | 2-hydroxyestrone-1-S-glutathione <-> estrone-2,3-quinone + GSH | peroxisome | 2.5.1.18 | MGST1 or GSTO2 or GSTP1 or MGST2 or GSTT2 or GSTZ1 or GSTT2B or GSTM1 or GSTM5 or GSTM3 or MGST3 or GSTO1 or HPGDS or GSTM4 or GSTA4 or GSTA3 or GSTA5 or GSTK1 or GSTM2 or GSTA1 or GSTA2 | 9380738, 12119004, 12119004, 12119004, 12119004, 9380738, 9380738, 9380738
MAR02075 | 2-hydroxyestrone-4-S-glutathione <-> estrone-2,3-quinone + GSH | peroxisome | 2.5.1.18 | MGST1 or GSTO2 or GSTP1 or MGST2 or GSTT2 or GSTZ1 or GSTT2B or GSTM1 or GSTM5 or GSTM3 or MGST3 or GSTO1 or HPGDS or GSTM4 or GSTA4 or GSTA3 or GSTA5 or GSTK1 or GSTM2 or GSTA1 or GSTA2 | 9380738
MAR02086 | 4-hydroxyestrone-2-S-glutathione <-> estrone-3,4-quinone + GSH | peroxisome | 2.5.1.18 | MGST1 or GSTO2 or GSTP1 or MGST2 or GSTT2 or GSTZ1 or GSTT2B or GSTM1 or GSTM5 or GSTM3 or MGST3 or GSTO1 or HPGDS or GSTM4 or GSTA4 or GSTA3 or GSTA5 or GSTK1 or GSTM2 or GSTA1 or GSTA2 | 9380738, 12119004, 12119004, 12119004, 9380738, 12119004, 9380738, 9380738
MAR02098 | 17beta-estradiol-3,4-quinone + GSH <-> 4-hydroxy-17beta-estradiol-2-S-glutathione | peroxisome | 2.5.1.18 | MGST1 or GSTO2 or GSTP1 or MGST2 or GSTT2 or GSTZ1 or GSTT2B or GSTM1 or GSTM5 or GSTM3 or MGST3 or GSTO1 or HPGDS or GSTM4 or GSTA4 or GSTA3 or GSTA5 or GSTK1 or GSTM2 or GSTA1 or GSTA2 | 12119004, 9380738, 9380738, 12119004, 9380738, 12119004, 9380738, 12119004
MAR02109 | 17beta-estradiol-2,3-quinone + GSH <-> 2-hydroxy-17beta-estradiol-4-S-glutathione | peroxisome | 2.5.1.18 | MGST1 or GSTO2 or GSTP1 or MGST2 or GSTT2 or GSTZ1 or GSTT2B or GSTM1 or GSTM5 or GSTM3 or MGST3 or GSTO1 or HPGDS or GSTM4 or GSTA4 or GSTA3 or GSTA5 or GSTK1 or GSTM2 or GSTA1 or GSTA2 | 9705753
MAR02113 | 17beta-estradiol-2,3-quinone + GSH <-> 2-hydroxy-17beta-estradiol-1-S-glutathione | peroxisome | 2.5.1.18 | MGST1 or GSTO2 or GSTP1 or MGST2 or GSTT2 or GSTZ1 or GSTT2B or GSTM1 or GSTM5 or GSTM3 or MGST3 or GSTO1 or HPGDS or GSTM4 or GSTA4 or GSTA3 or GSTA5 or GSTK1 or GSTM2 or GSTA1 or GSTA2 | 9380738
MAR02089 | 17beta-estradiol-3,4-semiquinone + 2 H2O <-> 4-hydroxy-17beta-estradiol + H2O2 | lysosome | 1.11.1.7, 1.11.1.8, 1.11.2.2 | MPO or TPO or PRDX6 or EPX or LPO | -
MAR02091 | 17beta-estradiol-3,4-semiquinone + O2 -> 17beta-estradiol-3,4-quinone + O2- | cytosol | - | - | 9380738, 9380738, 9380738
MAR02100 | 17beta-estradiol-2,3-semiquinone + 2 H2O <-> 2-hydroxyestradiol-17beta + H+ + H2O2 | lysosome | 1.11.1.7, 1.11.1.8, 1.11.2.2 | MPO or TPO or PRDX6 or EPX or LPO | -
MAR02102 | 17beta-estradiol-2,3-semiquinone + O2 -> 17beta-estradiol-2,3-quinone + H+ + O2- | cytosol | - | - | 9380738, 9380738, 9380738

Genes: CYP3A43, CYP2D6, CYP3A5, CYP2C18, CYP2E1, CYP2J2, CYP19A1, CYP1B1, CYP2C9, CYP2C8, CYP1A1, CYP1A2, CYP4B1, CYP2U1, CYP3A4, CYP3A7, CYP2C19, CYP2S1, CYP4F11, CYP4Z1, CYP4F12, CYP4X1, CYP4F8, CYP2B6, CYP2F1, CYP2A13, CYP2A7, CYP2A6, CYP3A7-CYP3A51P, HSD17B6, HSD17B2, HSD17B1, HSD17B7, HSD17B12, HSD17B11, HSD17B8, SULT1E1, SULT1A1, SULT1A3, ARSD, STS, ARSL, COMT, LRRC51, TOMT, MPO, TPO, PRDX6, EPX, LPO, MGST1, GSTO2, GSTP1, MGST2, GSTT2, GSTZ1, GSTT2B, GSTM1, GSTM5, GSTM3, MGST3, GSTO1, HPGDS, GSTM4, GSTA4, GSTA3, GSTA5, GSTK1, GSTM2, GSTA1, GSTA2